De Novo Triacylglycerol Biosynthesis TG(18:0/20:4(8Z,11Z,14Z,17Z)/24:0) (SMP0018770, PW019645)

Organism: Homo sapiens
Category: Metabolite Pathway / Metabolic

Description:
A triglyceride (TG, triacylglycerol, TAG, or triacylglyceride) is an ester derived from glycerol and three fatty acids. Triglycerides are the main constituents of body fat in humans and other animals, as well as vegetable fat. They are also present in the blood to enable the bidirectional transference of adipose fat and blood glucose from the liver, and are a major component of human skin oils. (Wikipedia) De novo biosynthesis of triglycerides is also known as the phosphatidic acid pathway, and it is mainly associated with the liver and adipose tissue. All membrane-localized enzymes are coloured dark green in the image. First, dihydroxyacetone phosphate (or glycerone phosphate) from glycolysis is used by the cytosolic enzyme glycerol-3-phosphate dehydrogenase [NAD(+)] to synthesize sn-glycerol 3-phosphate. Second, the mitochondrial outer membrane enzyme glycerol-3-phosphate acyltransferase esterifies an acyl-group to the sn-1 position of sn-glycerol 3-phosphate to form 1-acyl-sn-glycerol 3-phosphate (lysophosphatidic acid or LPA). The next three steps are localized to the endoplasmic reticulum membrane. The enzyme 1-acyl-sn-glycerol-3-phosphate acyltransferase converts LPA into phosphatidic acid (1,2-diacyl-sn-glycerol 3-phosphate) by esterifying an acyl-group to the sn-2 position of the glycerol backbone. Next, magnesium-dependent phosphatidate phosphatase catalyzes the conversion of phosphatidic acid into diacylglycerol. Last, the enzyme diacylglycerol O-acyltransferase synthesizes triacylglycerol from diacylglycerol and a fatty acyl-CoA.

Steps:
1. NADH + Dihydroxyacetone phosphate + Hydrogen Ion => NAD + Glycerol 3-phosphate; enzyme: Glycerol-3-phosphate dehydrogenase [NAD(+)], cytoplasmic (GPD1)
2. Stearoyl-CoA + Glycerol 3-phosphate => Coenzyme A + LPA(18:0/0:0); enzyme: Glycerol-3-phosphate acyltransferase 1, mitochondrial (GPAM)
3. LPA(18:0/0:0) + Eicosatetraenoyl-CoA => Coenzyme A + PA(18:0/20:4(8Z,11Z,14Z,17Z)); enzyme: 1-acyl-sn-glycerol-3-phosphate acyltransferase alpha (AGPAT1)
4. Water + PA(18:0/20:4(8Z,11Z,14Z,17Z)) => DG(18:0/20:4(8Z,11Z,14Z,17Z)/0:0) + Phosphate; enzyme: Phosphatidate phosphatase LPIN1 (LPIN1)
5. DG(18:0/20:4(8Z,11Z,14Z,17Z)/0:0) + Tetracosanoyl-CoA => Coenzyme A + TG(18:0/20:4(8Z,11Z,14Z,17Z)/24:0); enzyme: Diacylglycerol O-acyltransferase 1 (DGAT1)

Linked pathways:
Glycolysis via Dihydroxyacetone phosphate

Proteins:
Glycerol-3-phosphate acyltransferase 1, mitochondrial (GPAM, Q9HCL2); Glycerol-3-phosphate dehydrogenase [NAD(+)], cytoplasmic (GPD1, P21695); 1-acyl-sn-glycerol-3-phosphate acyltransferase alpha (AGPAT1, Q99943); Diacylglycerol O-acyltransferase 1 (DGAT1, O75907); Phosphatidate phosphatase LPIN1 (LPIN1, Q14693)

Metabolites:
Coenzyme A; DG(18:0/20:4(8Z,11Z,14Z,17Z)/0:0); Dihydroxyacetone phosphate; Eicosatetraenoyl-CoA; Glycerol 3-phosphate; Hydrogen Ion; LPA(18:0/0:0); NAD; NADH; PA(18:0/20:4(8Z,11Z,14Z,17Z)); Phosphate; Stearoyl-CoA; TG(18:0/20:4(8Z,11Z,14Z,17Z)/24:0); Tetracosanoyl-CoA; Water

References:
PMID 18238778, PMID 21873652, PMID 16214399, PMID 8944226, PMID 24549054, PMID 7772607, PMID 14702039, PMID 17974005